A KEGG organism pathway
Organism: Bibersteinia trehalosi USDA-ARS-USMARC-190 (Prokaryotes > Bacteria > other Gammaproteobacteria > Bibersteinia)
Genes are placed on KEGG's reference pathway by orthology. The organism may not use every step.

Reaction sequence 1:
1) Acetyl-CoA + Oxaloacetate <=> Citrate. Citrate + CoA <=> Acetyl-CoA + H2O + Oxaloacetate (R00351, EC 2.3.3.1). Catalysed by citrate synthase: F544_13170.
2) Citrate <=> Isocitrate. Citrate <=> cis-Aconitate + H2O (R01325, EC 4.2.1.3). Catalysed by aconitate hydratase 2 / 2-methylisocitrate dehydratase: F544_13180. Then: Isocitrate <=> cis-Aconitate + H2O (R01900, EC 4.2.1.3). Catalysed by aconitate hydratase 2 / 2-methylisocitrate dehydratase: F544_13180. Alternatively: Citrate <=> Isocitrate (R01324, EC 4.2.1.3). Catalysed by aconitate hydratase 2 / 2-methylisocitrate dehydratase: F544_13180.
3) Isocitrate => 2-Oxoglutarate. Isocitrate + NADP+ <=> Oxalosuccinate + NADPH + H+ (R01899, EC 1.1.1.42). Catalysed by isocitrate dehydrogenase: F544_13190. Then: Oxalosuccinate <=> 2-Oxoglutarate + CO2 (R00268, EC 1.1.1.42). Catalysed by isocitrate dehydrogenase: F544_13190. Alternatively: Isocitrate + NADP+ <=> 2-Oxoglutarate + CO2 + NADPH + H+ (R00267, EC 1.1.1.42). Catalysed by isocitrate dehydrogenase: F544_13190.
4) 2-Oxoglutarate + Enzyme N6-(lipoyl)lysine => [Dihydrolipoyllysine-residue succinyltransferase] S-succinyldihydrolipoyllysine. 2-Oxoglutarate + Thiamin diphosphate <=> 3-Carboxy-1-hydroxypropyl-ThPP + CO2 (R00621, EC 1.2.4.2). Catalysed by 2-oxoglutarate dehydrogenase E1 component: F544_13550. Then: 3-Carboxy-1-hydroxypropyl-ThPP + Enzyme N6-(lipoyl)lysine <=> [Dihydrolipoyllysine-residue succinyltransferase] S-succinyldihydrolipoyllysine + Thiamin diphosphate (R03316, EC 1.2.4.2). Catalysed by 2-oxoglutarate dehydrogenase E1 component: F544_13550. Alternatively: 2-Oxoglutarate + Enzyme N6-(lipoyl)lysine <=> [Dihydrolipoyllysine-residue succinyltransferase] S-succinyldihydrolipoyllysine + CO2 (R01700, EC 1.2.4.2). Catalysed by 2-oxoglutarate dehydrogenase E1 component: F544_13550.
5) [Dihydrolipoyllysine-residue succinyltransferase] S-succinyldihydrolipoyllysine <=> Succinyl-CoA + Enzyme N6-(dihydrolipoyl)lysine. Succinyl-CoA + Enzyme N6-(dihydrolipoyl)lysine <=> CoA + [Dihydrolipoyllysine-residue succinyltransferase] S-succinyldihydrolipoyllysine (R02570, EC 2.3.1.61). Catalysed by 2-oxoglutarate dehydrogenase E2 component (dihydrolipoamide succinyltransferase): F544_13560.
6) Enzyme N6-(dihydrolipoyl)lysine <=> Enzyme N6-(lipoyl)lysine. Enzyme N6-(dihydrolipoyl)lysine + NAD+ <=> Enzyme N6-(lipoyl)lysine + NADH + H+ (R07618, EC 1.8.1.4). Catalysed by dihydrolipoyl dehydrogenase: F544_11730.
7) Succinyl-CoA <=> Succinate. ATP + Succinate + CoA <=> ADP + Orthophosphate + Succinyl-CoA (R00405, EC 6.2.1.5). Catalysed by succinyl-CoA synthetase alpha subunit: F544_6410; succinyl-CoA synthetase beta subunit: F544_6400.
8) Succinate <=> Fumarate. Quinone + Succinate <=> Hydroquinone + Fumarate (R02164, EC 1.3.5.1). Catalysed by succinate dehydrogenase flavoprotein subunit: F544_3860; succinate dehydrogenase iron-sulfur subunit: F544_3850; succinate dehydrogenase subunit C: F544_3840; succinate dehydrogenase subunit D: F544_3830.
9) Fumarate <=> (S)-Malate. (S)-Malate <=> Fumarate + H2O (R01082, EC 4.2.1.2). Catalysed by fumarate hydratase, class II: F544_22160.
10) (S)-Malate <=> Oxaloacetate. (S)-Malate + NAD+ <=> Oxaloacetate + NADH + H+ (R00342, EC 1.1.1.37). Catalysed by malate dehydrogenase: F544_7050.

Reaction sequence 2:
1) Pyruvate + Thiamin diphosphate => 2-(alpha-Hydroxyethyl)thiamine diphosphate. Pyruvate + Thiamin diphosphate <=> 2-(alpha-Hydroxyethyl)thiamine diphosphate + CO2 (R00014, EC 1.2.4.1). Catalysed by pyruvate dehydrogenase E1 component: F544_11750.
2) 2-(alpha-Hydroxyethyl)thiamine diphosphate + Enzyme N6-(lipoyl)lysine <=> [Dihydrolipoyllysine-residue acetyltransferase] S-acetyldihydrolipoyllysine + Thiamin diphosphate (R03270, EC 1.2.4.1). Catalysed by pyruvate dehydrogenase E1 component: F544_11750.
3) [Dihydrolipoyllysine-residue acetyltransferase] S-acetyldihydrolipoyllysine <=> Acetyl-CoA + Enzyme N6-(dihydrolipoyl)lysine. Acetyl-CoA + Enzyme N6-(dihydrolipoyl)lysine <=> CoA + [Dihydrolipoyllysine-residue acetyltransferase] S-acetyldihydrolipoyllysine (R02569, EC 2.3.1.12). Catalysed by pyruvate dehydrogenase E2 component (dihydrolipoyllysine-residue acetyltransferase): F544_11740.
- Alternative to steps 1-3: Pyruvate => Acetyl-CoA. Pyruvate + CoA + NAD+ <=> Acetyl-CoA + CO2 + NADH + H+ (R00209, EC 1.2.1.104). Catalysed by pyruvate dehydrogenase E1 component: F544_11750; dihydrolipoyl dehydrogenase: F544_11730; pyruvate dehydrogenase E2 component (dihydrolipoyllysine-residue acetyltransferase): F544_11740.
4) Enzyme N6-(dihydrolipoyl)lysine <=> Enzyme N6-(lipoyl)lysine. Reaction R07618 (F544_11730), as in step 6 of reaction sequence 1.

Further reactions:
- Oxaloacetate => Phosphoenolpyruvate. ATP + Oxaloacetate <=> ADP + Phosphoenolpyruvate + CO2 (R00341, EC 4.1.1.49). Catalysed by phosphoenolpyruvate carboxykinase (ATP): F544_11780.

The pathway described above: Citrate cycle (TCA cycle) - Bibersteinia trehalosi USDA-ARS-USMARC-190
KEGG pathway btra00020
Class: Metabolism > Carbohydrate metabolism

Modules complete in this genome:
- Citrate cycle, first carbon oxidation, oxaloacetate => 2-oxoglutarate (M00010)
- Citrate cycle, second carbon oxidation, 2-oxoglutarate => oxaloacetate (M00011)
- Gluconeogenesis, oxaloacetate => fructose-6P (M00003)
- Citrate cycle (TCA cycle, Krebs cycle) (M00009)
- Pyruvate oxidation, pyruvate => acetyl-CoA (M00307)
